Pathway: Microbial metabolism in diverse environments - Salmonella enterica subsp. enterica serovar Typhimurium UK-1 (part 1 of 2)
KEGG pathway sej01120
Organism: Salmonella enterica subsp. enterica serovar Typhimurium UK-1 (Prokaryotes > Bacteria > Enterobacteria > Salmonella)
Derived from the reference map by orthology, which does not show that the pathway is active here.
Class: Pathway map

## Pentose phosphate pathway (Pentose phosphate cycle) (module M00004, complete in this genome)
1. beta-D-Glucose 6-phosphate <=> D-Glucono-1,5-lactone 6-phosphate. beta-D-Glucose 6-phosphate + NADP+ <=> D-Glucono-1,5-lactone 6-phosphate + NADPH + H+ (R02736, EC 1.1.1.363, 1.1.1.49). Catalysed by glucose-6-phosphate 1-dehydrogenase: zwf (STMUK_1866). Alternatively: beta-D-Glucose 6-phosphate + NAD+ <=> D-Glucono-1,5-lactone 6-phosphate + NADH + H+ (R10907, EC 1.1.1.363). Catalysed by glucose-6-phosphate 1-dehydrogenase: zwf.
2. D-Glucono-1,5-lactone 6-phosphate <=> 6-Phospho-D-gluconate. D-Glucono-1,5-lactone 6-phosphate + H2O <=> 6-Phospho-D-gluconate (R02035, EC 3.1.1.31). Catalysed by 6-phosphogluconolactonase: ybhE (STMUK_0790).
3. 6-Phospho-D-gluconate <=> D-Ribulose 5-phosphate. 6-Phospho-D-gluconate + NADP+ <=> D-Ribulose 5-phosphate + CO2 + NADPH + H+ (R01528, EC 1.1.1.44). Catalysed by 6-phosphogluconate dehydrogenase: gnd (STMUK_2111). Alternatively: 6-Phospho-D-gluconate + NAD+ <=> D-Ribulose 5-phosphate + CO2 + NADH + H+ (R10221, EC 1.1.1.343). Catalysed by 6-phosphogluconate dehydrogenase: gnd.
4. D-Ribulose 5-phosphate <=> D-Xylulose 5-phosphate (R01529, EC 5.1.3.1). Catalysed by ribulose-phosphate 3-epimerase: rpe (STMUK_3469), STMUK_4065.
5. From the product of step 3: D-Ribulose 5-phosphate <=> D-Ribose 5-phosphate. D-Ribose 5-phosphate <=> D-Ribulose 5-phosphate (R01056, EC 5.3.1.6). Catalysed by ribose 5-phosphate isomerase A: rpiA (STMUK_3051).
6. D-Ribose 5-phosphate + D-Xylulose 5-phosphate <=> Sedoheptulose 7-phosphate + D-Glyceraldehyde 3-phosphate. Sedoheptulose 7-phosphate + D-Glyceraldehyde 3-phosphate <=> D-Ribose 5-phosphate + D-Xylulose 5-phosphate (R01641, EC 2.2.1.1). Catalysed by transketolase: STMUK_2370, STMUK_2371, tktB (STMUK_2506), tktA (STMUK_3064).
7. Sedoheptulose 7-phosphate + D-Glyceraldehyde 3-phosphate <=> D-Erythrose 4-phosphate + D-Fructose 6-phosphate (R08575, EC 2.2.1.2). Catalysed by transaldolase: talB (STMUK_0007), talA (STMUK_2505).
8. D-Erythrose 4-phosphate + D-Xylulose 5-phosphate <=> D-Fructose 6-phosphate + D-Glyceraldehyde 3-phosphate. D-Fructose 6-phosphate + D-Glyceraldehyde 3-phosphate <=> D-Erythrose 4-phosphate + D-Xylulose 5-phosphate (R01067, EC 2.2.1.1). Catalysed by transketolase: STMUK_2370, STMUK_2371, tktB, tktA.
9. D-Fructose 6-phosphate <=> alpha-D-Glucose 6-phosphate. alpha-D-Glucose 6-phosphate <=> D-Fructose 6-phosphate (R13199, EC 5.3.1.9). Catalysed by glucose-6-phosphate isomerase: pgi (STMUK_4206); glucose-6-phosphate isomerase, archaeal: STMUK_2745.
10. alpha-D-Glucose 6-phosphate <=> beta-D-Glucose 6-phosphate (R02739, EC 5.1.3.15, 5.3.1.9). Catalysed by glucose-6-phosphate 1-epimerase: yeaD (STMUK_1256); glucose-6-phosphate isomerase: pgi; glucose-6-phosphate isomerase, archaeal: STMUK_2745.

## Lysine degradation, bacteria, L-lysine => succinate (module M00956, complete in this genome)
1. L-Lysine <=> Cadaverine. L-Lysine <=> Cadaverine + CO2 (R00462, EC 4.1.1.18). Catalysed by lysine decarboxylase: ldcC (STMUK_0236), cadA (STMUK_2591).
2. Cadaverine <=> 5-Aminopentanal. Cadaverine + 2-Oxoglutarate <=> 5-Aminopentanal + L-Glutamate (R12214, EC 2.6.1.82). Catalysed by putrescine aminotransferase: oat (STMUK_3207).
3. 5-Aminopentanal <=> 5-Aminopentanoate. 5-Aminopentanal + NAD+ + H2O <=> 5-Aminopentanoate + NADH + H+ (R12215, EC 1.2.1.19). Catalysed by aminobutyraldehyde dehydrogenase: ydcW (STMUK_1566).
4. 5-Aminopentanoate <=> 5-Oxopentanoate. 5-Aminopentanoate + 2-Oxoglutarate <=> 5-Oxopentanoate + L-Glutamate (R02274, EC 2.6.1.48). Catalysed by 4-aminobutyrate aminotransferase / (S)-3-amino-2-methylpropionate transaminase / 5-aminovalerate transaminase: gabT (STMUK_2780).
5. 5-Oxopentanoate <=> Glutarate. 5-Oxopentanoate + NAD+ + H2O <=> Glutarate + NADH + H+ (R02401, EC 1.2.1.20). Catalysed by succinate-semialdehyde dehydrogenase / glutarate-semialdehyde dehydrogenase: gabD (STMUK_2779), STMUK_4506.
6. Glutarate + 2-Oxoglutarate <=> (S)-2-Hydroxyglutarate + Succinate. Glutarate + 2-Oxoglutarate + Oxygen <=> (S)-2-Hydroxyglutarate + Succinate + CO2 (R12216, EC 1.14.11.64). Catalysed by glutarate dioxygenase: STMUK_2777.
7. (S)-2-Hydroxyglutarate <=> 2-Oxoglutarate. (S)-2-Hydroxyglutarate + Quinone <=> 2-Oxoglutarate + Hydroquinone (R12217, EC 1.1.5.13). Catalysed by (S)-2-hydroxyglutarate dehydrogenase: ygaF (STMUK_2778).

## Homoprotocatechuate degradation, homoprotocatechuate => 2-oxohept-3-enedioate (module M00533, complete in this genome)
1. 3,4-Dihydroxyphenylacetate <=> 2-Hydroxy-5-carboxymethylmuconate semialdehyde. 3,4-Dihydroxyphenylacetate + Oxygen <=> 2-Hydroxy-5-carboxymethylmuconate semialdehyde (R03303, EC 1.13.11.15). Catalysed by 3,4-dihydroxyphenylacetate 2,3-dioxygenase: hpaD (STMUK_1072).
2. 2-Hydroxy-5-carboxymethylmuconate semialdehyde <=> 5-Carboxymethyl-2-hydroxymuconate. 2-Hydroxy-5-carboxymethylmuconate semialdehyde + NAD+ + H2O <=> 5-Carboxymethyl-2-hydroxymuconate + NADH + H+ (R04418, EC 1.2.1.60). Catalysed by 5-carboxymethyl-2-hydroxymuconic-semialdehyde dehydrogenase: hpaE (STMUK_1071).
3. 5-Carboxymethyl-2-hydroxymuconate <=> 5-Carboxy-2-oxohept-3-enedioate (R04379, EC 5.3.3.10). Catalysed by 5-carboxymethyl-2-hydroxymuconate isomerase: hpaF (STMUK_1073).
4. 5-Carboxy-2-oxohept-3-enedioate <=> 2-Hydroxyhepta-2,4-dienedioate. 5-Carboxy-2-oxohept-3-enedioate <=> 2-Hydroxyhepta-2,4-dienedioate + CO2 (R04380, EC 4.1.1.68). Catalysed by 5-oxopent-3-ene-1,2,5-tricarboxylate decarboxylase / 2-hydroxyhepta-2,4-diene-1,7-dioate isomerase: hpaG (STMUK_1070).
5. 2-Hydroxyhepta-2,4-dienedioate <=> 2-Oxohept-3-enedioate. 2-Oxohept-3-enedioate <=> 2-Hydroxyhepta-2,4-dienedioate (R04134, EC 5.3.3.-). Catalysed by 5-oxopent-3-ene-1,2,5-tricarboxylate decarboxylase / 2-hydroxyhepta-2,4-diene-1,7-dioate isomerase: hpaG.

## Ascorbate degradation, ascorbate => D-xylulose-5P (module M00550, complete in this genome)
1. Ascorbate <=> L-Ascorbate 6-phosphate. Protein N(pi)-phospho-L-histidine + Ascorbate <=> Protein histidine + L-Ascorbate 6-phosphate (R07671, EC 2.7.1.194). Catalysed by ascorbate PTS system EIIA or EIIAB component: STMUK_2374, ptxA (STMUK_4370); ascorbate PTS system EIIB component: STMUK_0890, STMUK_2373, sgaB (STMUK_4369); ascorbate PTS system EIIC component: sgaT (STMUK_0889), sgaT (STMUK_2372), sgaT (STMUK_4368).
2. L-Ascorbate 6-phosphate <=> 3-Dehydro-L-gulonate 6-phosphate. L-Ascorbate 6-phosphate + H2O <=> 3-Dehydro-L-gulonate 6-phosphate (R07677, EC 3.1.1.-). Catalysed by L-ascorbate 6-phosphate lactonase: yjfR (STMUK_4367).
3. 3-Dehydro-L-gulonate 6-phosphate <=> L-Xylulose 5-phosphate. 3-Dehydro-L-gulonate 6-phosphate + H+ <=> L-Xylulose 5-phosphate + CO2 (R07125, EC 4.1.1.85). Catalysed by 3-dehydro-L-gulonate-6-phosphate decarboxylase: sgbH (STMUK_3661), ulaD (STMUK_4371).
4. L-Xylulose 5-phosphate <=> L-Ribulose 5-phosphate. L-Ribulose 5-phosphate <=> L-Xylulose 5-phosphate (R03244, EC 5.1.3.22). Catalysed by L-ribulose-5-phosphate 3-epimerase: sgbU (STMUK_3662), sgaU (STMUK_4372).
5. L-Ribulose 5-phosphate <=> D-Xylulose 5-phosphate (R05850, EC 5.1.3.4). Catalysed by L-ribulose-5-phosphate 4-epimerase: araD (STMUK_0102), ulaF (STMUK_4373).

## Methylcitrate cycle (module M00982, complete in this genome)
1. Oxaloacetate + Propanoyl-CoA <=> 2-Methylcitrate. 2-Methylcitrate + CoA <=> Propanoyl-CoA + Oxaloacetate + H2O (R00931, EC 2.3.3.5). Catalysed by 2-methylcitrate synthase: prpC (STMUK_0375).
2. 2-Methylcitrate <=> 2-Methyl-trans-aconitate. Reaction R11263. No gene is listed for this step.
3. 2-Methyl-trans-aconitate <=> (Z)-But-2-ene-1,2,3-tricarboxylate. Reaction R11264. No gene is listed for this step.
- Alternative to steps 2-3: 2-Methylcitrate <=> (Z)-But-2-ene-1,2,3-tricarboxylate. 2-Methylcitrate <=> (Z)-But-2-ene-1,2,3-tricarboxylate + H2O (R04424, EC 4.2.1.79). Catalysed by 2-methylcitrate dehydratase: mmgE (STMUK_0376).
4. (Z)-But-2-ene-1,2,3-tricarboxylate <=> (2S,3R)-3-Hydroxybutane-1,2,3-tricarboxylate. (2S,3R)-3-Hydroxybutane-1,2,3-tricarboxylate <=> (Z)-But-2-ene-1,2,3-tricarboxylate + H2O (R04425, EC 4.2.1.99). Catalysed by aconitate hydratase 2 / 2-methylisocitrate dehydratase: acnB (STMUK_0160); aconitate hydratase A / 2-methylisocitrate dehydratase: acnA (STMUK_1683).
5. (2S,3R)-3-Hydroxybutane-1,2,3-tricarboxylate <=> Succinate. (2S,3R)-3-Hydroxybutane-1,2,3-tricarboxylate <=> Pyruvate + Succinate (R00409, EC 4.1.3.30). Catalysed by isocitrate/methylisocitrate lyase: aceA (STMUK_4168); methylisocitrate lyase: prpB (STMUK_0374).
6. Succinate <=> Fumarate. Quinone + Succinate <=> Hydroquinone + Fumarate (R02164, EC 1.3.5.1). Catalysed by succinate dehydrogenase flavoprotein subunit: sdhA (STMUK_0740); succinate dehydrogenase iron-sulfur subunit: sdhB (STMUK_0741); succinate dehydrogenase cytochrome b subunit: sdhC (STMUK_0738); succinate dehydrogenase membrane anchor subunit: sdhD (STMUK_0739); succinate dehydrogenase flavoprotein subunit: frdA (STMUK_4328); succinate dehydrogenase iron-sulfur subunit: frdB (STMUK_4327); succinate dehydrogenase subunit C: frdC (STMUK_4326); succinate dehydrogenase subunit D: frdD (STMUK_4325).
7. Fumarate <=> (S)-Malate. (S)-Malate <=> Fumarate + H2O (R01082, EC 4.2.1.2). Catalysed by fumarate hydratase D: STMUK_1354; fumarate hydratase, class I: fumA (STMUK_1432), fumB (STMUK_4285); fumarate hydratase subunit alpha: STMUK_0768; fumarate hydratase subunit beta: STMUK_0767; fumarate hydratase, class II: fumC (STMUK_1433).
8. (S)-Malate <=> Oxaloacetate. (S)-Malate + NAD+ <=> Oxaloacetate + NADH + H+ (R00342, EC 1.1.1.37). Catalysed by malate dehydrogenase: mdh (STMUK_3345).

## Formaldehyde assimilation, ribulose monophosphate pathway (module M00345, complete in this genome)
1. D-Ribulose 5-phosphate + Formaldehyde <=> D-arabino-Hex-3-ulose 6-phosphate (R05338, EC 4.1.2.43). Catalysed by 3-hexulose-6-phosphate synthase: STMUK_2743.
2. D-arabino-Hex-3-ulose 6-phosphate <=> D-Fructose 6-phosphate (R05339, EC 5.3.1.27). Catalysed by 6-phospho-3-hexuloisomerase: STMUK_2744.
3. D-Fructose 6-phosphate <=> D-Fructose 1,6-bisphosphate. ATP + D-Fructose 6-phosphate <=> ADP + D-Fructose 1,6-bisphosphate (R00756, EC 2.7.1.11). Catalysed by 6-phosphofructokinase 1: pfkA (STMUK_4047); 6-phosphofructokinase 2: pfkB (STMUK_1293).
4. D-Fructose 1,6-bisphosphate <=> D-Glyceraldehyde 3-phosphate. D-Fructose 1,6-bisphosphate <=> Glycerone phosphate + D-Glyceraldehyde 3-phosphate (R01068, EC 4.1.2.13). Catalysed by fructose-bisphosphate aldolase, class II: fba (STMUK_3056); fructose-bisphosphate aldolase, class I: fbaB (STMUK_2170).

## Entner-Doudoroff pathway, glucose-6P => glyceraldehyde-3P + pyruvate (module M00008, complete in this genome)
1. beta-D-Glucose 6-phosphate <=> D-Glucono-1,5-lactone 6-phosphate. Reaction R02736 (zwf), as in step 1 of module M00004.
2. D-Glucono-1,5-lactone 6-phosphate <=> 6-Phospho-D-gluconate. Reaction R02035 (ybhE), as in step 2 of module M00004.
3. 6-Phospho-D-gluconate <=> 2-Dehydro-3-deoxy-6-phospho-D-gluconate. 6-Phospho-D-gluconate <=> 2-Dehydro-3-deoxy-6-phospho-D-gluconate + H2O (R02036, EC 4.2.1.12). Catalysed by phosphogluconate dehydratase: edd (STMUK_1865).
4. 2-Dehydro-3-deoxy-6-phospho-D-gluconate <=> D-Glyceraldehyde 3-phosphate + Pyruvate (R05605, EC 4.1.2.14). Catalysed by 2-dehydro-3-deoxyphosphogluconate aldolase / (4S)-4-hydroxy-2-oxoglutarate aldolase: eda (STMUK_1864); 2-dehydro-3-deoxy-phosphogluconate aldolase: STMUK_3753.

## Assimilatory sulfate reduction, sulfate => H2S (module M00176, complete in this genome)
1. Sulfate <=> Adenylyl sulfate. ATP + Sulfate <=> Diphosphate + Adenylyl sulfate (R00529, EC 2.7.7.4). Catalysed by sulfate adenylyltransferase subunit 1: cysN (STMUK_2923); sulfate adenylyltransferase subunit 2: cysD (STMUK_2924).
2. Adenylyl sulfate <=> 3'-Phosphoadenylyl sulfate. ATP + Adenylyl sulfate <=> ADP + 3'-Phosphoadenylyl sulfate (R00509, EC 2.7.1.25). Catalysed by adenylylsulfate kinase: cysC (STMUK_2922).
3. 3'-Phosphoadenylyl sulfate <=> Sulfite. Thioredoxin + 3'-Phosphoadenylyl sulfate <=> Thioredoxin disulfide + Sulfite + Adenosine 3',5'-bisphosphate (R02021, EC 1.8.4.8). Catalysed by phosphoadenosine phosphosulfate reductase: cysH (STMUK_2935).
4. Sulfite <=> Hydrogen sulfide. Hydrogen sulfide + 3 NADP+ + 3 H2O <=> Sulfite + 3 NADPH + 3 H+ (R00858, EC 1.8.1.2). Catalysed by sulfite reductase (NADPH) flavoprotein alpha-component: cysJ (STMUK_2937); sulfite reductase (NADPH) hemoprotein beta-component: cysI (STMUK_2936); anaerobic sulfite reductase subunit C: asrC (STMUK_2582); anaerobic sulfite reductase subunit A: asrA (STMUK_2580); anaerobic sulfite reductase subunit B: asrB (STMUK_2581).

## Dissimilatory nitrate reduction, nitrate => ammonia (module M00530, complete in this genome)
1. Nitrate => Nitrite. Nitrite + Acceptor + H2O <=> Nitrate + Reduced acceptor (R00798, EC 1.7.99.-). Catalysed by nitrate reductase / nitrite oxidoreductase, alpha subunit: narZ (STMUK_1546), narG (STMUK_1736); nitrate reductase / nitrite oxidoreductase, beta subunit: narY (STMUK_1547), narH (STMUK_1735); nitrate reductase gamma subunit: narV (STMUK_1549), narI (STMUK_1733); nitrate reductase (cytochrome): napA (STMUK_2290); nitrate reductase (cytochrome), electron transfer subunit: napB (STMUK_2287). Alternatively: Nitrate + Hydroquinone <=> Nitrite + Quinone + H2O (R09497, EC 1.7.5.1). Catalysed by nitrate reductase / nitrite oxidoreductase, alpha subunit: narZ, narG; nitrate reductase / nitrite oxidoreductase, beta subunit: narY, narH; nitrate reductase gamma subunit: narV, narI. Alternatively: 2 Ferrocytochrome + Nitrate <=> 2 Ferricytochrome + Nitrite + H2O (R03071, EC 1.9.6.1). Catalysed by nitrate reductase (cytochrome): napA.
2. Nitrite <=> Ammonia. Ammonia + 3 NAD+ + 2 H2O <=> Nitrite + 3 NADH + 3 H+ (R00787, EC 1.7.1.15). Catalysed by nitrite reductase (NADH) large subunit: nirB (STMUK_3460); nitrite reductase (NADH) small subunit: nirD (STMUK_3461). Alternatively: Ammonia + 2 H2O + 6 Ferricytochrome c <=> Nitrite + 6 Ferrocytochrome c + 6 H+ (R05712, EC 1.7.2.2). Catalysed by nitrite reductase (cytochrome c-552): nrfA (STMUK_4262).

## Phosphate acetyltransferase-acetate kinase pathway, acetyl-CoA => acetate (module M00579, complete in this genome)
1. Acetyl-CoA <=> Acetyl phosphate. Acetyl-CoA + Orthophosphate <=> CoA + Acetyl phosphate (R00230, EC 2.3.1.8). Catalysed by phosphate acetyltransferase: pta (STMUK_2368).
2. Acetyl phosphate <=> Acetate. ATP + Acetate <=> ADP + Acetyl phosphate (R00315, EC 2.7.2.1). Catalysed by acetate kinase: ackA (STMUK_2367).

## Reductive citrate cycle (Arnon-Buchanan cycle) (module M00173, partly present)
1. Acetyl-CoA <=> Pyruvate. 2 Reduced ferredoxin + Acetyl-CoA + CO2 + 2 H+ <=> 2 Oxidized ferredoxin + Pyruvate + CoA (R01196, EC 1.2.7.1). Catalysed by pyruvate-ferredoxin/flavodoxin oxidoreductase: nifJ (STMUK_1620). Alternatively: Pyruvate + CoA + Oxidized flavodoxin <=> Acetyl-CoA + CO2 + Reduced flavodoxin (R10866, EC 1.2.8.1). Catalysed by pyruvate-ferredoxin/flavodoxin oxidoreductase: nifJ.
2. Pyruvate <=> Phosphoenolpyruvate. ATP + Pyruvate + H2O <=> AMP + Phosphoenolpyruvate + Orthophosphate (R00199, EC 2.7.9.2). Catalysed by pyruvate, water dikinase: pps (STMUK_1316).
3. Phosphoenolpyruvate <=> Oxaloacetate. Orthophosphate + Oxaloacetate <=> H2O + Phosphoenolpyruvate + CO2 (R00345, EC 4.1.1.31). Catalysed by phosphoenolpyruvate carboxylase: ppc (STMUK_4104).
4. Oxaloacetate <=> (S)-Malate. Reaction R00342 (mdh), as in step 8 of module M00982.
5. (S)-Malate <=> Fumarate. Reaction R01082 (STMUK_1354, fumA, fumB, STMUK_0768, STMUK_0767, fumC), as in step 7 of module M00982.
6. Fumarate <=> Succinate. Reaction R02164 (sdhA, sdhB, sdhC, sdhD, frdA, frdB, frdC, frdD), as in step 6 of module M00982.
7. Succinate <=> Succinyl-CoA. ATP + Succinate + CoA <=> ADP + Orthophosphate + Succinyl-CoA (R00405, EC 6.2.1.5). Catalysed by succinyl-CoA synthetase alpha subunit: sucD (STMUK_0745); succinyl-CoA synthetase beta subunit: sucC (STMUK_0744).
8. Succinyl-CoA <=> 2-Oxoglutarate. Reaction R01197. No gene is listed for this step.
9. 2-Oxoglutarate <=> Isocitrate. Isocitrate + NADP+ <=> 2-Oxoglutarate + CO2 + NADPH + H+ (R00267, EC 1.1.1.42). Catalysed by isocitrate dehydrogenase: icdA (STMUK_1206).
10. Isocitrate <=> cis-Aconitate. Isocitrate <=> cis-Aconitate + H2O (R01900, EC 4.2.1.3). Catalysed by aconitate hydratase: acnA; aconitate hydratase 2 / 2-methylisocitrate dehydratase: acnB.
11. cis-Aconitate <=> Citrate. Citrate <=> cis-Aconitate + H2O (R01325, EC 4.2.1.3). Catalysed by aconitate hydratase: acnA; aconitate hydratase 2 / 2-methylisocitrate dehydratase: acnB.
12. Citrate <=> (3S)-Citryl-CoA. Reaction R01322. No gene is listed for this step.
13. (3S)-Citryl-CoA <=> Oxaloacetate + Acetyl-CoA. Reaction R00354. No gene is listed for this step.

## Reductive pentose phosphate cycle (Calvin cycle) (module M00165, partly present)
1. CO2 + D-Ribulose 1,5-bisphosphate <=> 3-Phospho-D-glycerate. Reaction R00024. No gene is listed for this step.
2. 3-Phospho-D-glycerate <=> 3-Phospho-D-glyceroyl phosphate. ATP + 3-Phospho-D-glycerate <=> ADP + 3-Phospho-D-glyceroyl phosphate (R01512, EC 2.7.2.3). Catalysed by phosphoglycerate kinase: pgk (STMUK_3057).
3. 3-Phospho-D-glyceroyl phosphate <=> D-Glyceraldehyde 3-phosphate. D-Glyceraldehyde 3-phosphate + Orthophosphate + NAD+ <=> 3-Phospho-D-glyceroyl phosphate + NADH + H+ (R01061, EC 1.2.1.12). Catalysed by glyceraldehyde 3-phosphate dehydrogenase (phosphorylating): gapA (STMUK_1257).
4. D-Glyceraldehyde 3-phosphate <=> Glycerone phosphate (R01015, EC 5.3.1.1). Catalysed by triosephosphate isomerase (TIM): tpiA (STMUK_4066).
5. D-Glyceraldehyde 3-phosphate + Glycerone phosphate <=> D-Fructose 1,6-bisphosphate. Reaction R01068 (fba, fbaB), as in step 4 of module M00345.
6. D-Fructose 1,6-bisphosphate <=> D-Fructose 6-phosphate. D-Fructose 1,6-bisphosphate + H2O <=> D-Fructose 6-phosphate + Orthophosphate (R00762, EC 3.1.3.11). Catalysed by fructose-1,6-bisphosphatase II: glpX (STMUK_4070); fructose-1,6-bisphosphatase I: fbp (STMUK_4400).
7. D-Fructose 6-phosphate + D-Glyceraldehyde 3-phosphate <=> D-Erythrose 4-phosphate + D-Xylulose 5-phosphate. Reaction R01067 (STMUK_2370, STMUK_2371, tktB, tktA), as in step 8 of module M00004.
8. D-Erythrose 4-phosphate + Glycerone phosphate <=> Sedoheptulose 1,7-bisphosphate. Sedoheptulose 1,7-bisphosphate <=> Glycerone phosphate + D-Erythrose 4-phosphate (R01829, EC 4.1.2.13). Catalysed by fructose-bisphosphate aldolase, class II: fba; fructose-bisphosphate aldolase, class I: fbaB.
9. From the product of step 7: D-Erythrose 4-phosphate + D-Fructose 6-phosphate <=> Sedoheptulose 7-phosphate + D-Glyceraldehyde 3-phosphate. Reaction R08575 (talB, talA), as in step 7 of module M00004.
10. From the product of step 8: Sedoheptulose 1,7-bisphosphate <=> Sedoheptulose 7-phosphate. Reaction R01845. No gene is listed for this step.
11. Sedoheptulose 7-phosphate + D-Glyceraldehyde 3-phosphate <=> D-Ribose 5-phosphate + D-Xylulose 5-phosphate. Reaction R01641 (STMUK_2370, STMUK_2371, tktB, tktA), as in step 6 of module M00004.
12. D-Ribose 5-phosphate <=> D-Ribulose 5-phosphate. Reaction R01056 (rpiA), as in step 5 of module M00004.
13. From the product of step 11: D-Xylulose 5-phosphate <=> D-Ribulose 5-phosphate. Reaction R01529 (rpe, STMUK_4065), as in step 4 of module M00004.
14. D-Ribulose 5-phosphate <=> D-Ribulose 1,5-bisphosphate. Reaction R01523. No gene is listed for this step.

## Dicarboxylate-hydroxybutyrate cycle (module M00374, partly present)
1. Acetyl-CoA <=> Pyruvate. Reaction R01196 (nifJ), as in step 1 of module M00173.
2. Pyruvate <=> Phosphoenolpyruvate. Reaction R00199 (pps), as in step 2 of module M00173.
3. Phosphoenolpyruvate <=> Oxaloacetate. Reaction R00345 (ppc), as in step 3 of module M00173.
4. Oxaloacetate <=> (S)-Malate. Reaction R00342 (mdh), as in step 8 of module M00982.
5. (S)-Malate <=> Fumarate. Reaction R01082 (STMUK_1354, fumA, fumB, STMUK_0768, STMUK_0767, fumC), as in step 7 of module M00982.
6. Fumarate <=> Succinate. Reaction R02164 (sdhA, sdhB, sdhC, sdhD, frdA, frdB, frdC, frdD), as in step 6 of module M00982.
7. Succinate <=> Succinyl-CoA. Reaction R00405 (sucD, sucC), as in step 7 of module M00173.
8. Succinyl-CoA <=> Succinate semialdehyde. Reaction R09280. No gene is listed for this step.
9. Succinate semialdehyde <=> 4-Hydroxybutanoic acid. Reaction R09281. No gene is listed for this step.
10. 4-Hydroxybutanoic acid <=> 4-Hydroxybutyryl-CoA. Reaction R09279. No gene is listed for this step.
11. 4-Hydroxybutyryl-CoA <=> Crotonoyl-CoA. Reaction R10782. No gene is listed for this step.
12. Crotonoyl-CoA <=> (S)-3-Hydroxybutanoyl-CoA. (S)-3-Hydroxybutanoyl-CoA <=> Crotonoyl-CoA + H2O (R03026, EC 4.2.1.17). Catalysed by 3-hydroxyacyl-CoA dehydrogenase / enoyl-CoA hydratase / 3-hydroxybutyryl-CoA epimerase: fadJ (STMUK_2418); 3-hydroxyacyl-CoA dehydrogenase / enoyl-CoA hydratase / 3-hydroxybutyryl-CoA epimerase / enoyl-CoA isomerase: fadB (STMUK_3967).
13. (S)-3-Hydroxybutanoyl-CoA <=> Acetoacetyl-CoA. (S)-3-Hydroxybutanoyl-CoA + NAD+ <=> Acetoacetyl-CoA + NADH + H+ (R01975, EC 1.1.1.35). Catalysed by 3-hydroxyacyl-CoA dehydrogenase / enoyl-CoA hydratase / 3-hydroxybutyryl-CoA epimerase: fadJ; 3-hydroxyacyl-CoA dehydrogenase / enoyl-CoA hydratase / 3-hydroxybutyryl-CoA epimerase / enoyl-CoA isomerase: fadB.
14. Acetoacetyl-CoA <=> Acetyl-CoA. 2 Acetyl-CoA <=> CoA + Acetoacetyl-CoA (R00238, EC 2.3.1.16, 2.3.1.9). Catalysed by acetyl-CoA C-acetyltransferase: yqeF (STMUK_3007); acetyl-CoA acyltransferase: fadI (STMUK_2419), fadA (STMUK_3966).

## Galacturonate degradation, bacteria, galacturonate => pyruvate + glyceraldehyde-3P (module M00631, partly present)
1. D-Galacturonate <=> D-Tagaturonate (R01983, EC 5.3.1.12). Catalysed by glucuronate isomerase: STMUK_3125.
2. D-Tagaturonate <=> D-Altronate. Reaction R02555. No gene is listed for this step.
3. D-Altronate <=> 2-Dehydro-3-deoxy-D-gluconate. D-Altronate <=> 2-Dehydro-3-deoxy-D-gluconate + H2O (R01540, EC 4.2.1.7). Catalysed by altronate dehydratase small subunit: STMUK_0654; altronate dehydratase large subunit: STMUK_0655.
4. 2-Dehydro-3-deoxy-D-gluconate <=> 2-Dehydro-3-deoxy-6-phospho-D-gluconate. ATP + 2-Dehydro-3-deoxy-D-gluconate <=> ADP + 2-Dehydro-3-deoxy-6-phospho-D-gluconate (R01541, EC 2.7.1.45). Catalysed by 2-dehydro-3-deoxygluconokinase: kdgK (STMUK_3597).
5. 2-Dehydro-3-deoxy-6-phospho-D-gluconate <=> Pyruvate + D-Glyceraldehyde 3-phosphate. Reaction R05605 (eda, STMUK_3753), as in step 4 of module M00008.

## Further reactions
- Acetyl-CoA <=> Malonyl-CoA. ATP + Acetyl-CoA + HCO3- <=> ADP + Orthophosphate + Malonyl-CoA (R00742, EC 6.4.1.2). Catalysed by acetyl-CoA carboxylase, biotin carboxylase subunit: accC (STMUK_3366); acetyl-CoA carboxylase carboxyl transferase subunit alpha: accA (STMUK_0234); acetyl-CoA carboxylase carboxyl transferase subunit beta: accD (STMUK_2396); acetyl-CoA carboxylase biotin carboxyl carrier protein: accB (STMUK_3365).
- 3-Hydroxypropionyl-CoA <=> Propenoyl-CoA. 3-Hydroxypropionyl-CoA <=> Propenoyl-CoA + H2O (R03045, EC 4.2.1.17). Catalysed by 3-hydroxyacyl-CoA dehydrogenase / enoyl-CoA hydratase / 3-hydroxybutyryl-CoA epimerase: fadJ; 3-hydroxyacyl-CoA dehydrogenase / enoyl-CoA hydratase / 3-hydroxybutyryl-CoA epimerase / enoyl-CoA isomerase: fadB.
- Propenoyl-CoA <=> Propanoyl-CoA. Propanoyl-CoA + NADP+ <=> Propenoyl-CoA + NADPH + H+ (R00919, EC 1.3.1.-). Catalysed by acrylyl-CoA reductase (NADPH): yhdH (STMUK_3362).
- 3-Methylfumaryl-CoA <=> (3S)-Citramalyl-CoA. 3-Methylfumaryl-CoA + H2O <=> (3S)-Citramalyl-CoA (R09282, EC 4.2.1.153). Catalysed by 3-methylfumaryl-CoA hydratase: STMUK_0862.
- Acetaldehyde <=> Acetyl-CoA. Acetaldehyde + CoA + NAD+ <=> Acetyl-CoA + NADH + H+ (R00228, EC 1.2.1.10). Catalysed by aldehyde dehydrogenase: eutE (STMUK_2495); acetaldehyde dehydrogenase / alcohol dehydrogenase: adhE (STMUK_1722).
- Oxaloacetate + Acetyl-CoA <=> Citrate. Citrate + CoA <=> Acetyl-CoA + H2O + Oxaloacetate (R00351, EC 2.3.3.1, 2.3.3.5). Catalysed by citrate synthase: gltA (STMUK_0736); 2-methylcitrate synthase: prpC.
- Isocitrate <=> Oxalosuccinate. Isocitrate + NADP+ <=> Oxalosuccinate + NADPH + H+ (R01899, EC 1.1.1.42). Catalysed by isocitrate dehydrogenase: icdA.
- Oxalosuccinate <=> 2-Oxoglutarate. Oxalosuccinate <=> 2-Oxoglutarate + CO2 (R00268, EC 1.1.1.42). Catalysed by isocitrate dehydrogenase: icdA.
- 2-Oxoglutarate <=> L-Glutamate. L-Glutamate + NADP+ + H2O <=> 2-Oxoglutarate + Ammonia + NADPH + H+ (R00248, EC 1.4.1.13, 1.4.1.3, 1.4.1.4). Catalysed by glutamate dehydrogenase (NAD(P)+): STMUK_1767; glutamate dehydrogenase (NADP+): gdhA (STMUK_1266); glutamate synthase (NADPH) large chain: gltB (STMUK_3316); glutamate synthase (NADPH) small chain: gltD (STMUK_3317).
- L-Lysine <=> D-Lysine (R00460, EC 5.1.1.10). Catalysed by amino-acid racemase: ygeA (STMUK_3003).
- 2-Oxoadipate <=> (R)-2-Hydroxyglutarate. 2-Oxoadipate + Oxygen <=> (R)-2-Hydroxyglutarate + CO2 (R13011, EC 1.13.11.93). Catalysed by 2-oxoadipate dioxygenase/decarboxylase: STMUK_1593.
- (R)-2-Hydroxyglutarate <=> 2-Oxoglutarate (R13036, EC 1.1.-.-). Catalysed by (R)-2-hydroxyglutarate dehydrogenase: ydiJ (STMUK_1331).
- Glycine <=> L-Serine. 5,10-Methylenetetrahydrofolate + Glycine + H2O <=> Tetrahydrofolate + L-Serine (R00945, EC 2.1.2.1). Catalysed by glycine hydroxymethyltransferase: glyA (STMUK_2587).
- Hydroxypyruvate <=> D-Glycerate. D-Glycerate + NAD+ <=> Hydroxypyruvate + NADH + H+ (R01388, EC 1.1.1.81). Catalysed by glyoxylate/hydroxypyruvate/2-ketogluconate reductase: yiaE (STMUK_3633); glyoxylate/hydroxypyruvate reductase: ycdW (STMUK_1103).
- D-Glycerate <=> 2-Phospho-D-glycerate. D-Glycerate + ATP <=> 2-Phospho-D-glycerate + ADP (R08572, EC 2.7.1.165). Catalysed by glycerate 2-kinase: glxK (STMUK_0532), STMUK_2948, garK (STMUK_3235).
- 2-Phospho-D-glycerate <=> Phosphoenolpyruvate. 2-Phospho-D-glycerate <=> Phosphoenolpyruvate + H2O (R00658, EC 4.2.1.11). Catalysed by enolase 1/2/3: eno (STMUK_2941).
- 5-Carboxy-2-pentenoyl-CoA <=> (3S)-3-Hydroxyadipyl-CoA. 5-Carboxy-2-pentenoyl-CoA + H2O <=> (3S)-3-Hydroxyadipyl-CoA (R06942, EC 4.2.1.17). Catalysed by 3-hydroxyacyl-CoA dehydrogenase / enoyl-CoA hydratase / 3-hydroxybutyryl-CoA epimerase: fadJ; 3-hydroxyacyl-CoA dehydrogenase / enoyl-CoA hydratase / 3-hydroxybutyryl-CoA epimerase / enoyl-CoA isomerase: fadB.
- (3S)-3-Hydroxyadipyl-CoA <=> 3-Oxoadipyl-CoA. (3S)-3-Hydroxyadipyl-CoA + NAD+ <=> 3-Oxoadipyl-CoA + NADH + H+ (R06941, EC 1.1.1.35). Catalysed by 3-hydroxyacyl-CoA dehydrogenase / enoyl-CoA hydratase / 3-hydroxybutyryl-CoA epimerase: fadJ; 3-hydroxyacyl-CoA dehydrogenase / enoyl-CoA hydratase / 3-hydroxybutyryl-CoA epimerase / enoyl-CoA isomerase: fadB.
- 3-Oxoadipyl-CoA <=> Succinyl-CoA. Succinyl-CoA + Acetyl-CoA <=> CoA + 3-Oxoadipyl-CoA (R00829, EC 2.3.1.16). Catalysed by acetyl-CoA acyltransferase: fadI, fadA.
- Acetate <=> Acetyl-CoA. ATP + Acetate + CoA <=> AMP + Diphosphate + Acetyl-CoA (R00235, EC 6.2.1.1). Catalysed by acetyl-CoA synthetase: acs (STMUK_4260).
- 10-Formyltetrahydrofolate <=> 5,10-Methenyltetrahydrofolate. 5,10-Methenyltetrahydrofolate + H2O <=> 10-Formyltetrahydrofolate + H+ (R01655, EC 3.5.4.9). Catalysed by methylenetetrahydrofolate dehydrogenase (NADP+) / methenyltetrahydrofolate cyclohydrolase: folD (STMUK_0549).
- 5,10-Methenyltetrahydrofolate <=> 5,10-Methylenetetrahydrofolate. 5,10-Methylenetetrahydrofolate + NADP+ <=> 5,10-Methenyltetrahydrofolate + NADPH (R01220, EC 1.5.1.5). Catalysed by methylenetetrahydrofolate dehydrogenase (NADP+) / methenyltetrahydrofolate cyclohydrolase: folD.
- 5,10-Methylenetetrahydrofolate <=> 5-Methyltetrahydrofolate. 5-Methyltetrahydrofolate + NAD+ <=> 5,10-Methylenetetrahydrofolate + NADH + H+ (R07168, EC 1.5.1.54). Catalysed by methylenetetrahydrofolate reductase (NADH): metF (STMUK_4091).
- (2R)-3-Sulfolactate <=> 3-Sulfopyruvate. (2R)-3-Sulfolactate + NAD+ <=> 3-Sulfopyruvate + NADH + H+ (R07136, EC 1.1.1.37). Catalysed by malate dehydrogenase: mdh.
- D-Galactonate <=> 2-Dehydro-3-deoxy-D-galactonate. D-Galactonate <=> 2-Dehydro-3-deoxy-D-galactonate + H2O (R03033, EC 4.2.1.6). Catalysed by galactonate dehydratase: STMUK_2303, dgoA (STMUK_3815).
- L-Aspartate <=> 4-Phospho-L-aspartate. ATP + L-Aspartate <=> ADP + 4-Phospho-L-aspartate (R00480, EC 2.7.2.4). Catalysed by aspartate kinase: lysC (STMUK_4205); bifunctional aspartokinase / homoserine dehydrogenase 1: thrA (STMUK_0002); bifunctional aspartokinase / homoserine dehydrogenase 2: metM (STMUK_4086).
- 4-Phospho-L-aspartate <=> L-Aspartate 4-semialdehyde. L-Aspartate 4-semialdehyde + Orthophosphate + NADP+ <=> 4-Phospho-L-aspartate + NADPH + H+ (R02291, EC 1.2.1.11). Catalysed by aspartate-semialdehyde dehydrogenase: asd (STMUK_3524).
- 3-Oxopropanoate <=> Acetyl-CoA. 3-Oxopropanoate + CoA + NAD+ <=> Acetyl-CoA + CO2 + NADH + H+ (R00705, EC 1.2.1.18, 1.2.1.27). Catalysed by malonate-semialdehyde dehydrogenase (acetylating) / methylmalonate-semialdehyde dehydrogenase: STMUK_4408.
- 3-Oxopropanoate <=> Acetyl-CoA. 3-Oxopropanoate + CoA + NADP+ <=> Acetyl-CoA + CO2 + NADPH + H+ (R00706, EC 1.2.1.18). Catalysed by malonate-semialdehyde dehydrogenase (acetylating) / methylmalonate-semialdehyde dehydrogenase: STMUK_4408.
- Oxaloacetate <=> Phosphoenolpyruvate. ATP + Oxaloacetate <=> ADP + Phosphoenolpyruvate + CO2 (R00341, EC 4.1.1.49). Catalysed by phosphoenolpyruvate carboxykinase (ATP): pckA (STMUK_3486).
- (S)-Malate <=> Pyruvate + CO2. (S)-Malate + NADP+ <=> Pyruvate + CO2 + NADPH + H+ (R00216, EC 1.1.1.40). Catalysed by malate dehydrogenase (oxaloacetate-decarboxylating)(NADP+): maeB (STMUK_2504).
- Acetaldehyde <=> Acetate. Acetaldehyde + NADP+ + H2O <=> Acetate + NADPH + H+ (R00711, EC 1.2.1.-). Catalysed by aldehyde dehydrogenase: aldB (STMUK_3666).
- Ethylene glycol <=> Glycolaldehyde. Ethylene glycol + NAD+ <=> Glycolaldehyde + NADH + H+ (R01781, EC 1.1.1.77). Catalysed by lactaldehyde reductase: fucO (STMUK_2961).
- Glycolate <=> Glyoxylate. Glycolate + NADP+ <=> Glyoxylate + NADPH + H+ (R00465, EC 1.1.1.79). Catalysed by glyoxylate/hydroxypyruvate/2-ketogluconate reductase: yiaE; glyoxylate/hydroxypyruvate reductase: ycdW.
- (S)-Malate <=> Glyoxylate. (S)-Malate + CoA <=> Acetyl-CoA + H2O + Glyoxylate (R00472, EC 2.3.3.9). Catalysed by malate synthase: aceB (STMUK_4167).
- Pyruvate <=> Phosphoenolpyruvate. ATP + Pyruvate <=> ADP + Phosphoenolpyruvate (R00200, EC 2.7.1.40). Catalysed by pyruvate kinase: pykF (STMUK_1344), pykA (STMUK_1868).
- Phosphonoacetaldehyde <=> Acetaldehyde. Phosphonoacetaldehyde + H2O <=> Acetaldehyde + Orthophosphate (R00747, EC 3.11.1.1). Catalysed by phosphonoacetaldehyde hydrolase: phnX (STMUK_0438).
- Pyruvate <=> Acetyl-CoA. Pyruvate + CoA + NAD+ <=> Acetyl-CoA + CO2 + NADH + H+ (R00209, EC 1.2.1.104). Catalysed by pyruvate dehydrogenase E1 component: aceE (STMUK_0154); dihydrolipoyl dehydrogenase: lpdA (STMUK_0156); pyruvate dehydrogenase E2 component (dihydrolipoyllysine-residue acetyltransferase): aceF (STMUK_0155).
- Pyruvate <=> Acetyl-CoA. Acetyl-CoA + Formate <=> CoA + Pyruvate (R00212, EC 2.3.1.54). Catalysed by formate C-acetyltransferase: pflB (STMUK_0939), tdcE (STMUK_3230).
- Pyruvate + Succinate semialdehyde <=> 2,4-Dihydroxyhept-2-enedioate. Succinate semialdehyde + Pyruvate <=> 2,4-Dihydroxyhept-2-enedioate (R01647, EC 4.1.2.52). Catalysed by 4-hydroxy-2-oxoheptanedioate aldolase: hpaI (STMUK_1075).
- Succinate semialdehyde <=> Succinate. Succinate semialdehyde + NAD+ + H2O <=> Succinate + NADH + H+ (R00713, EC 1.2.1.16, 1.2.1.24). Catalysed by succinate-semialdehyde dehydrogenase / glutarate-semialdehyde dehydrogenase: gabD, STMUK_4506; succinate-semialdehyde dehydrogenase: yneI (STMUK_1489).
- Succinate semialdehyde <=> Succinate. Succinate semialdehyde + NADP+ + H2O <=> Succinate + NADPH + H+ (R00714, EC 1.2.1.16, 1.2.1.79). Catalysed by succinate-semialdehyde dehydrogenase / glutarate-semialdehyde dehydrogenase: gabD, STMUK_4506; succinate-semialdehyde dehydrogenase: yneI.
- L-Glutamate <=> L-Glutamine. 2 L-Glutamate + NADP+ <=> L-Glutamine + 2-Oxoglutarate + NADPH + H+ (R00114, EC 1.4.1.13). Catalysed by glutamate synthase (NADPH) large chain: gltB; glutamate synthase (NADPH) small chain: gltD.
- L-Glutamate <=> 2-Oxoglutarate. L-Glutamate + NAD+ + H2O <=> 2-Oxoglutarate + Ammonia + NADH + H+ (R00243, EC 1.4.1.3). Catalysed by glutamate dehydrogenase (NAD(P)+): STMUK_1767.
- 2-Oxoglutarate <=> Succinyl-CoA. 2-Oxoglutarate + CoA + NAD+ <=> Succinyl-CoA + CO2 + NADH + H+ (R08549, EC 1.2.1.105). Catalysed by 2-oxoglutarate dehydrogenase E1 component: sucA (STMUK_0742); dihydrolipoyl dehydrogenase: lpdA; 2-oxoglutarate dehydrogenase E2 component (dihydrolipoamide succinyltransferase): sucB (STMUK_0743).
- 4-Aminobutanoate <=> Succinate semialdehyde. 4-Aminobutanoate + 2-Oxoglutarate <=> Succinate semialdehyde + L-Glutamate (R01648, EC 2.6.1.19). Catalysed by 4-aminobutyrate aminotransferase / (S)-3-amino-2-methylpropionate transaminase / 5-aminovalerate transaminase: gabT.
